MetaCyc:dTDP-beta-L-rhamnose biosynthesis in an organism or community that the file does not name
Subsystem of Model Exported from COBRA Toolbox (emilpaulitz/PCM), a genome-scale metabolic model of an organism or community that the file does not name. It holds 4 reactions and 6 genes.

1. Phosphoglucomutase, EC 5.4.2.2
   beta-D-glucose 6-phosphate <-> Glucose 1-phosphate  (chloroplast)
   Genes: T459_09238 or lcl_AYRZ02000001.1_prot_PHT94329.1_2211 or lcl_AYRZ02000001.1_prot_PHT95135.1_3017

2. alpha-D-glucose 1,6-phosphomutase, EC 5.4.2.2
   2 H+, proton + Glucose 1-phosphate <-> D-Glucose 6-phosphate  (chloroplast)
   Genes: T459_09238

3. dTDP-4-dehydro-6-deoxy-alpha-D-glucose 3,5-epimerase;, EC 5.1.3.13
   dTDP-4-oxo-6-deoxy-D-glucose -> dTDP-4-dehydro-beta-L-rhamnose  (chloroplast)
   Genes: Potri.001G112000 or Potri.003G120000 or Potri.018G008800
   Note: Evidence and GPR from Uniprot or BRENDA

4. dTDP-beta-L-rhamnose:NADP+ 4-oxidoreductase;, EC 1.1.1.133
   NADPH + H+, proton + dTDP-4-dehydro-beta-L-rhamnose -> NADP+ + dTDP-L-rhamnose  (chloroplast)
   Genes: Potri.001G112000 or Potri.003G120000 or Potri.018G008800
   Note: Evidence and GPR from Uniprot or BRENDA